One subsystem of 1795.26 (emmamglass/ProbioticsAndWomensHealth), a genome-scale metabolic model of Mycolicibacterium neoaurum: 5 reactions and 19 genes.
The model file names no subsystems; reactions are grouped by the subsystem or pathway that their identifiers have in BiGG, VMH, KEGG or MetaCyc, so a group may be only a fragment of its pathway.
The model names genes by KEGG entries, such as laj:A0128_04240. These are probably homologs, not this organism's own genes.

1. Alcohol:Nad+ Oxidoreductase, EC 1.1.1.1
   (2-Naphthyl)methanol + NAD ⇌ 2-Naphthaldehyde + NADH + H+  (cytosol)
   Genes: laj:A0128_04240 or mthn:4412656_03991 or myn:MyAD_25055 or myn:MyAD_23420 or hya:HY04AAS1_1631 or gfl:GRFL_0151 or pca:Pcar_2506 or bts:Btus_1061 or rmn:TK49_01555 or bxe:Bxe_B2518 or mft:XA26_02520 or msm:MSMEG_0127 or rop:ROP_33600 or myn:MyAD_01480 or msm:MSMEG_6616 or mtua:CSH63_14830

2. 1-Hydroxymethylnaphthalene:Nad+ Oxidoreductase, EC 1.1.1.1
   1-Naphthalenemethanol + NAD ⇌ 1-Naphthaldehyde + NADH + H+  (cytosol)
   Genes: laj:A0128_04240 or mthn:4412656_03991 or myn:MyAD_25055 or myn:MyAD_23420 or hya:HY04AAS1_1631 or gfl:GRFL_0151 or pca:Pcar_2506 or bts:Btus_1061 or rmn:TK49_01555 or bxe:Bxe_B2518 or mft:XA26_02520 or msm:MSMEG_0127 or rop:ROP_33600 or myn:MyAD_01480 or msm:MSMEG_6616 or mtua:CSH63_14830

3. Salicylate,Nadh:Oxygen Oxidoreductase (1-Hydroxylating,Decarboxylating), EC 1.14.13.1
   m-Cresotic acid + NADH + O2 + 2 H+ → H2O + NAD + CO2 + 4-Methylcatechol  (cytosol)
   Genes: ais:BUW96_28700 or rsu:NHU_01945 or pig:EGT29_00785

4. Salicylate,Nadh:Oxygen Oxidoreductase (1-Hydroxylating,Decarboxylating), EC 1.14.13.1
   3-Methylsalicylate + NADH + O2 + 2 H+ → H2O + NAD + CO2 + 3-Methylcatechol  (cytosol)
   Genes: ais:BUW96_28700 or rsu:NHU_01945 or pig:EGT29_00785

5. Salicylate,Nadh:Oxygen Oxidoreductase (1-Hydroxylating,Decarboxylating), EC 1.14.13.1
   4-Hydroxymethylsalicylate + NADH + O2 + 2 H+ → 4-Hydroxymethylcatechol + H2O + NAD + CO2  (cytosol)
   Genes: ais:BUW96_28700 or rsu:NHU_01945 or pig:EGT29_00785

Genes: laj:A0128_04240, mthn:4412656_03991, myn:MyAD_25055, myn:MyAD_23420, hya:HY04AAS1_1631, gfl:GRFL_0151, pca:Pcar_2506, bts:Btus_1061, rmn:TK49_01555, bxe:Bxe_B2518, mft:XA26_02520, msm:MSMEG_0127, rop:ROP_33600, myn:MyAD_01480, msm:MSMEG_6616, mtua:CSH63_14830, ais:BUW96_28700, rsu:NHU_01945, pig:EGT29_00785

Subsystem: Naphthalene degradation